AGORA2 Bacillus cereus ISP3191: Starch and sucrose metabolism
Organism: Bacillus cereus ISP3191
21 reactions and 19 genes.

reaction | equation | compartment | EC | gene rule | PMID
AMY1e: Alpha-Amylase, Extracellular (Strch1 -> Strch2) | 8 H2O + starch, structure 1 (1,6-{7[1,4-Glc], 4[1,4-Glc]}) -> 8 D-glucose + starch, structure 2 (1,6-{2[1,4-Glc], [1,4-Glc]}) | extracellular space | - | - | -
O16G2e: Oligo-1, 6-Glucosidase (Strch2 ->Strch3), Extracellular | H2O + starch, structure 2 (1,6-{2[1,4-Glc], [1,4-Glc]}) -> D-glucose + Maltose | extracellular space | - | - | -
AMY2e: Alpha-Amylase, Extracellular (Glygn2 -> Glygn4) | glycogen, structure 2 (glycogenin-1,6-{7[1,4-Glc], 4[1,4-Glc]}) + 8 H2O -> 8 D-glucose + glycogen, structure 4 (glycogenin-1,6-{2[1,4-Glc], [1,4-Glc]}) | extracellular space | - | - | -
O16G1e: Oligo-1, 6-Glucosidase (Glygn4 -> Glygn5), Extracellular | glycogen, structure 4 (glycogenin-1,6-{2[1,4-Glc], [1,4-Glc]}) + H2O -> D-glucose + glycogen, structure 5 (glycogenin-2[1,4-Glc]) | extracellular space | - | - | -
GAMYe: Glucoamylase, Extracellular (Glygn5 -> Malt) | glycogen, structure 5 (glycogenin-2[1,4-Glc]) + H2O -> Tyr-194 of apo-glycogenin protein (primer for glycogen synthesis) + Maltose | extracellular space | - | - | -
DEXTRINASE: Maltodextrin glucosidase (dextrin) | Dextrin + 5 H2O -> 6 D-glucose | cytosol | 3.2.1.20 | IGW_RS04445 or WP_001044737.1 or WP_002156770.1 | -
G1PPT: D Glucose 1 phosphate D glucose 1 phosphate 6 phosphotransferase | 2 D-Glucose 1-phosphate + H+ <-> Alpha-D-Glucose 1,6-bisphosphate + D-glucose | cytosol | - | WP_001227479.1 | -
S1FBFRCTSLT: Sucrose:sucrose 1F-beta-D-fructosyltransferase | 2 Sucrose <-> 1F-beta-D-Fructosylsucrose + D-glucose | cytosol | - | WP_000658369.1 or IGW_RS01015 or WP_000222882.1 or IGW_RS21325 or WP_000938919.1 | -
GLCS1: glycogen synthase (ADPGlc) | ADP alpha-D-glucoside(2-) -> ADP + Glycogen + H+ | cytosol | 2.4.1.21 | IGW_RS00085 | -
GLCP: glycogen phosphorylase | Glycogen + phosphate -> D-Glucose 1-phosphate | cytosol | - | WP_000494075.1 or IGW_RS00090 | -
G16BPSi: 3 phospho D glyceroyl phosphate alpha D glucose 1 phosphate 6 phosphotransferase | 3-Phospho-D-glyceroyl phosphate + D-Glucose 1-phosphate -> 3-Phospho-D-glycerate + Alpha-D-Glucose 1,6-bisphosphate | cytosol | - | IGW_RS01515 | -
G1PCT: Glucose-1-phosphate cytidylyltransferase (EC 2.7.7.33) | CTP + D-Glucose 1-phosphate + H+ <-> CDPglucose + Diphosphate | cytosol | 2.7.7.33 | WP_000648788.1 or IGW_RS07970 | -
ISOMALT: Isomaltose 6-alpha-D-glucanohydrolase | H2O + Isomaltose, Brachiose -> 2 D-glucose | cytosol | 3.2.1.10 | WP_001044737.1 or WP_002156770.1 or IGW_RS04445 | -
MLTG5: Maltodextrin glucosidase (maltoheptaose) | H2O + maltoheptaose -> D-glucose + Maltohexaose | cytosol | 3.2.1.1 | IGW_RS04445 or WP_002156770.1 or WP_001044737.1 | -
MLTG4: Maltodextrin glucosidase (maltohexaose) | H2O + Maltohexaose -> D-glucose + maltopentaose | cytosol | 3.2.1.1 | IGW_RS04445 or WP_002156770.1 or WP_001044737.1 | -
MLTG3: Maltodextrin glucosidase (maltopentaose) | H2O + maltopentaose -> D-glucose + Maltotetraose | cytosol | 3.2.1.1 | IGW_RS04445 or WP_001044737.1 or WP_002156770.1 | -
MLTG2: Maltodextrin glucosidase (maltotetraose) | H2O + Maltotetraose -> D-glucose + maltotriose | cytosol | 3.2.1.1 | IGW_RS04445 or WP_001044737.1 or WP_002156770.1 | -
MLTG1: Maltodextrin Glucosidase (Maltotriose) | H2O + maltotriose -> D-glucose + Maltose | cytosol | 3.2.1.20 | WP_001044737.1 or WP_002156770.1 or IGW_RS04445 | -
MALT: Alpha-Glucosidase | H2O + Maltose -> 2 D-glucose | cytosol | 3.2.1.20 | (WP_002156770.1 or WP_001044737.1 or IGW_RS04445) or IGW_RS22210 | -
MALTATr: maltose O-acetyltransferase | Acetyl-CoA + Maltose <-> Acetyl-maltose + CoA | cytosol | 2.3.1.79 | IGW_RS08070 or WP_000845618.1 | -
TRE6PH: trehalose-6-phosphate hydrolase | H2O + alpha,alpha-Trehalose 6-phosphate -> D-Glucose 6-phosphate + D-glucose | cytosol | 3.2.1.93 | IGW_RS21160 | -

Genes: IGW_RS04445, WP_001044737.1, WP_002156770.1, IGW_RS01515, WP_000648788.1, IGW_RS07970, WP_001227479.1, WP_000494075.1, IGW_RS00090, IGW_RS00085, IGW_RS22210, IGW_RS08070, WP_000845618.1, WP_000658369.1, IGW_RS01015, WP_000222882.1, IGW_RS21325, WP_000938919.1, IGW_RS21160